AGORA2 Pseudomonas aeruginosa CI27: Glutathione metabolism
Organism: Pseudomonas aeruginosa CI27
12 reactions and 26 genes.
Reactions are grouped by the subsystem they have in other AGORA2 strains.

reaction | equation | compartment | EC | gene rule | PMID
AMPTASECG: Alanyl Aminopeptidase (Cys-Gly) | L-cysteinylglycine + H2O -> L-cysteine + Glycine | cytoplasm | 3.4.11.1, 3.4.11.2, 3.4.11.23, 3.4.13.-, 3.4.13.18 | PACI27_RS08785 or PACI27_RS11975 or PACI27_RS06980 or WP_003138839.1 or PACI27_RS05980 or PACI27_RS10165 or WP_003095918.1 | -
GLUCYS: Gamma-Glutamylcysteine Synthetase | ATP + L-cysteine + L-glutamate -> ADP + gamma-L-Glutamyl-L-cysteine + H+ + phosphate | cytoplasm | 6.3.2.2 | PACI27_RS29440 or WP_003141926.1 | -
GTHS: Glutathione Synthetase | ATP + gamma-L-Glutamyl-L-cysteine + Glycine -> ADP + Reduced glutathione + H+ + phosphate | cytoplasm | 6.3.2.3 | PACI27_RS02010 or WP_003100943.1 | -
GOR: Glutathione: 15-HPETE oxidoreductase | 15(S)-HPETE(1-) + 2 Reduced glutathione <-> Oxidized glutathione + H2O + (15S)-15-Hydroxy-5,8,11-cis-13-trans-eicosatetraenoate | cytoplasm | - | WP_003086801.1 or PACI27_RS19940 or WP_003138755.1 or WP_003140859.1 | -
GTHRD: glutathione disulfide reductase | 2 Reduced glutathione + NADP+ <-> Oxidized glutathione + H+ + NADPH | cytoplasm | 1.8.1.7 | PACI27_RS15980 | -
GTHP: Glutathione Peroxidase | 2 Reduced glutathione + Hydrogen peroxide -> Oxidized glutathione + 2 H2O | cytoplasm | 1.11.1.9 | PACI27_RS19940 or WP_003086801.1 or WP_003140859.1 or WP_003138755.1 or PACI27_RS19940 or WP_003086801.1 or WP_003138755.1 or WP_003140859.1 | -
PGCGGCT: Glutathione:poly(4-glutamyl-cysteinyl)glycine 4-glutamylcysteinyltransferase | (gamma-Glutamylcysteine)n-glycine + Reduced glutathione <-> [Glu(-Cys)]n+1-Gly + Glycine | cytoplasm | - | WP_004365022.1 or WP_003137047.1 | -
OPAHir: 5-Oxoproline Amidohydrolase (ATP-Hydrolysing) (Ir) | 5-oxoprolinate + ATP + 2 H2O -> ADP + L-glutamate + H+ + phosphate | cytoplasm | 3.5.2.9 | WP_003104498.1 or WP_003087022.1 | -
5GLUP5T1: (5-Glutamyl)-peptide:amino-acid 5-glutamyltransferase | L-3-Cyanoalanine + L-glutamate + H+ <-> gamma-Glutamyl-beta-cyanoalanine + H2O | cytoplasm | 2.3.2.2 | PACI27_RS00655 or PACI27_RS19685 or WP_003086881.1 or PACI27_RS01770 | -
5GLUP5T2: (5-Glutamyl)-peptide:amino-acid 5-glutamyltransferase | L-3-Cyanoalanine + L-glutamate + 2 H+ -> gamma-Glutamyl-3-aminopropiononitrile + CO2 + H2O | cytoplasm | 2.3.2.2 | PACI27_RS00655 or PACI27_RS01770 or WP_003086881.1 or PACI27_RS19685 | -
GGTA: Gamma-glutamyltransferase | L-cysteinylglycine + L-glutamate -> Reduced glutathione + H2O | cytoplasm | 2.3.2.2 | PACI27_RS00655 or PACI27_RS19685 or WP_003086881.1 or PACI27_RS01770 | -
TPTHOR: trypanothione:hydroperoxide oxidoreductase | N1,N8-Bis(glutathionyl)spermidine + Hydroperoxide <-> H2O + ROH + Trypanothione disulfide | cytoplasm | - | WP_003086262.1 or WP_003083605.1 | -

Genes: PACI27_RS00655, PACI27_RS19685, WP_003086881.1, PACI27_RS01770, PACI27_RS08785, PACI27_RS11975, PACI27_RS06980, WP_003138839.1, PACI27_RS05980, PACI27_RS10165, WP_003095918.1, PACI27_RS29440, WP_003141926.1, WP_003086801.1, PACI27_RS19940, WP_003138755.1, WP_003140859.1, PACI27_RS15980, PACI27_RS02010, WP_003100943.1, WP_003104498.1, WP_003087022.1, WP_004365022.1, WP_003137047.1, WP_003086262.1, WP_003083605.1